Starch and sucrose metabolism in Bacillus thuringiensis (strain BMB171)
Subsystem of Path2Models BMID000000141257, a genome-scale metabolic model of Bacillus thuringiensis (strain BMB171). It holds 24 reactions and 35 genes.
The model assigns no subsystems; reactions are grouped by the KEGG pathway of their KEGG reaction, so a group may be only a fragment of its pathway. Arrows are two-way because the pipeline did not curate directions.

reaction | equation | compartment | EC | gene rule | PMID
alpha-D-Glucose 6-phosphate ketol-isomerase | beta-D-fructofuranose 6-phosphate(2-) <=> alpha-D-glucose 6-phosphate(2-) | intracellular | 5.3.1.9 | BMB171_C4513 or MetaCyc_GJBQ_4657_MONOMER | -
alpha-D-Glucose 1-phosphate 1,6-phosphomutase | alpha-D-glucose 6-phosphate(2-) <=> alpha-D-glucose 1-phosphate(2-) | intracellular | 5.4.2.10, 5.4.2.2, 5.4.2.5, 5.4.2.6, 5.4.2.8 | BMB171_C4534 or MetaCyc_GJBQ_4050_MONOMER or MetaCyc_GJBQ_4678_MONOMER | -
UTP:alpha-D-glucose-1-phosphate uridylyltransferase | H(+) + diphosphate(3-) + UDP-D-glucose(2-) <=> H(+) + UTP (3-) + alpha-D-glucose 1-phosphate(2-) | intracellular | 2.7.7.9 | BMB171_C4533 or BMB171_C4874 or MetaCyc_GJBQ_4677_MONOMER or MetaCyc_GJBQ_5019_MONOMER | -
CTP:alpha-D-glucose-1-phosphate cytidylyltransferase | H(+) + diphosphate(3-) + CDP-D-glucose(2-) <=> H(+) + CTP(3-) + alpha-D-glucose 1-phosphate(2-) | intracellular | 2.7.7.33 | BMB171_C3047 or BMB171_C3187 or MetaCyc_GJBQ_3162_MONOMER or MetaCyc_GJBQ_3302_MONOMER | -
ATP:alpha-D-glucose-1-phosphate adenylyltransferase | H(+) + ATP + alpha-D-glucose 1-phosphate(2-) <=> diphosphate(3-) + ADP-D-glucose | intracellular | 2.7.7.27 | BMB171_C4504 or BMB171_C4505 or MetaCyc_GJBQ_4623_MONOMER or MetaCyc_GJBQ_4624_MONOMER | -
ADP-glucose:1,4-alpha-D-glucan 4-alpha-D-glucosyltransferase | linear maltodextrin + ADP <=> ADP-D-glucose + linear maltodextrin | intracellular | 2.4.1.21 | BMB171_C4503 | -
1,4-alpha-D-Glucan:1,4-alpha-D-glucan 6-alpha-D-(1,4-alpha-D-glucano)-transferase | linear maltodextrin <=> starch | intracellular | 2.4.1.18 | BMB171_C4506 | -
1,4-alpha-D-Glucan glucanohydrolase | starch <=> starch + H2O | intracellular | 3.2.1.1 | BMB171_C3160 | -
1,4-alpha-D-Glucan:orthophosphate alpha-D-glucosyltransferase | linear maltodextrin + alpha-D-glucose 1-phosphate(2-) <=> starch + phosphate | intracellular | 2.4.1.1 | BMB171_C4502 | -
1,4-alpha-D-Glucan glucohydrolase | starch + H2O <=> starch + alpha-D-glucose | intracellular | 3.2.1.10, 3.2.1.3 | BMB171_C3680 | -
ATP:alpha-D-glucose 6-phosphotransferase | H(+) + alpha-D-glucose 6-phosphate(2-) + ADP <=> ATP + alpha-D-glucose | intracellular | 2.7.1.1, 2.7.1.2 | BMB171_C3931 | -
sucrose alpha-glucohydrolase | sucrose + H2O <=> beta-D-fructofuranose + alpha-D-glucose | intracellular | 3.2.1.20, 3.2.1.21, 3.2.1.22, 3.2.1.26, 3.2.1.48 | BMB171_C0355 or BMB171_C0660 | -
maltose glucohydrolase | maltose + H2O <=> 2 alpha-D-glucose | intracellular | 3.2.1.20 | BMB171_C0355 | -
Isomaltose 6-alpha-D-glucanohydrolase | H2O + isomaltose <=> D-glucopyranose + alpha-D-glucose | intracellular | 3.2.1.10, 3.2.1.21 | BMB171_C3680 or MetaCyc_GJBQ_3796_MONOMER | -
alpha-D-Glucose 6-phosphate phosphohydrolase | H2O + alpha-D-glucose 6-phosphate(2-) <=> phosphate + alpha-D-glucose | intracellular | 3.1.3.9 | BMB171_C3931 | -
alpha,alpha-Trehalose-6-phosphate phosphoglucohydrolase | H2O + alpha,alpha-trehalose 6-phosphate(2-) <=> D-glucopyranose + beta-D-glucose 6-phosphate(2-) | intracellular | 3.2.1.122, 3.2.1.93 | BMB171_C0554 | -
1,4-alpha-D-Glucan:1,4-alpha-D-glucan 4-alpha-D-glycosyltransferase | maltose <=> D-glucopyranose + linear maltodextrin | intracellular | 2.4.1.25 | BMB171_C0355 | -
ATP:D-fructose 6-phosphotransferase | H(+) + ADP + beta-D-fructofuranose 6-phosphate(2-) <=> beta-D-fructofuranose + ATP | intracellular | 2.7.1.1, 2.7.1.4 | BMB171_C0659 or MetaCyc_GJBQ_771_MONOMER | -
Sucrose 6-phosphate fructohydrolase | H2O + Sucrose 6-phosphate <=> beta-D-fructofuranose + alpha-D-glucose 6-phosphate(2-) | intracellular | 3.2.1.26, 3.2.1.- | BMB171_C0660 | -
UDP-glucose:NAD+ 6-oxidoreductase | H2O + UDP-D-glucose(2-) + 2 NAD(+) <=> 3 H(+) + 2 NADH(2-) + UDP-alpha-D-glucuronate(3-) | intracellular | 1.1.1.22 | BMB171_C4793 or MetaCyc_GJBQ_4938_MONOMER | -
protein-Npi-phospho-L-histidine:sugar phosphotransferase | 2 H(+) + Sucrose 6-phosphate + Protein histidine <=> sucrose + Protein N(pi)-phospho-L-histidine | intracellular | 2.7.1.69 | BMB171_C0661 | -
R02780 | 2 H(+) + alpha,alpha-trehalose 6-phosphate(2-) + Protein histidine <=> alpha,alpha-trehalose + Protein N(pi)-phospho-L-histidine | intracellular | 2.7.1.69 | BMB171_C0553 or BMB171_C4917 | -
Protein-N(pai)-phosphohistidine:sugar N(pai)-phosphotransferase | 2 H(+) + maltose 6'-phosphate(2-) + Protein histidine <=> maltose + Protein N(pi)-phospho-L-histidine | intracellular | 2.7.1.69 | BMB171_C4917 | -
sucrose-6F-phosphate phosphohydrolase | sucrose + phosphate <=> sucrose 6(F)-phosphate(2-) + H2O | intracellular | 3.1.3.24 | MetaCyc_GJBQ_772_MONOMER | -